Redox Metabolism in an organism or community that the file does not name
Subsystem of SRR9206178.asm1 (Gibbons-Lab/2021_microbiome_course_data), a genome-scale metabolic model of an organism or community that the file does not name. It holds 5 reactions and 5 genes.
The model file names no subsystems; reactions are grouped by the subsystem or pathway that their identifiers have in BiGG, VMH, KEGG or MetaCyc, so a group may be only a fragment of its pathway.

1. Aldehyde dehydrogenase  formaldehyde  NAD, EC 1.2.1.46
   Formaldehyde + H2O + Nicotinamide adenine dinucleotide → Formate + 2 H+ + Nicotinamide adenine dinucleotide - reduced  (cytosol)
   Genes: k141_29_175
   Rhea 16425, 16426; KEGG R00604; MetaNetX MNXR95732

2. CYTBD2
   2 H+ [cytosol] + Menaquinol 8 [cytosol] + 0.5 O2 [cytosol] → H2O [cytosol] + 2 H+ [extracellular space] + Menaquinone 8 [cytosol]
   Genes: k141_17_849
   MetaNetX MNXR97032

3. Nitronate Monooxygenase
   Ethanolamine + Reduced FMN + O2 → Acetaldehyde + FMN C17H19N4O9P + Nitrite + 6 H+  (cytosol)
   Genes: k141_29_48

4. CMCBTFL
   Carboxymycobactin T (R=8 carbon, final carbon is carboxyl group) [cytosol] + Iron (Fe3+) [extracellular space] → Iron(III) chelated carboxymycobactin T (R=8 carbon, final carbon is carboxyl group) [cytosol]
   Genes: k141_17_588 and k141_17_589
   MetaNetX MNXR96798

5. CMCBTFU
   Iron(III) chelated carboxymycobactin T (R=8 carbon, final carbon is carboxyl group) → Carboxymycobactin T (R=8 carbon, final carbon is carboxyl group) + Iron (Fe3+) + H+  (cytosol)
   Genes: k141_17_588 and k141_17_589
   MetaNetX MNXR96799